Streptomycin biosynthesis in Aminobacterium colombiense (strain DSM 12261 / ALA-1)
Subsystem of Path2Models BMID000000140727, a genome-scale metabolic model of Aminobacterium colombiense (strain DSM 12261 / ALA-1). It holds 8 reactions and 10 genes.
The model assigns no subsystems; reactions are grouped by the KEGG pathway of their KEGG reaction, so a group may be only a fragment of its pathway. Arrows are two-way because the pipeline did not curate directions.

1. ATP:D-glucose 6-phosphotransferase, EC 2.7.1.1, 2.7.1.2
   H(+) + beta-D-glucose 6-phosphate(2-) + ADP <-> ATP + D-glucopyranose  (intracellular)
   Genes: AMICO_RS01745 [Amico_0344]

2. dTDP-6-deoxy-L-talose:NADP+ 4-oxidoreductase, EC 1.1.1.133, 1.1.1.134
   H(+) + dTDP-4-dehydro-6-deoxy-L-mannose(2-) + NADPH <-> NADP(+) + dTDP-6-deoxy-beta-L-mannose  (intracellular)
   Genes: rfbD [Amico_1784] or MetaCyc_GHQ0_1843_MONOMER

3. alpha-D-Glucose 1-phosphate 1,6-phosphomutase, EC 5.4.2.2, 5.4.2.5
   beta-D-glucose 6-phosphate(2-) <-> alpha-D-glucose 1-phosphate(2-)  (intracellular)
   Genes: AMICO_RS02130 [Amico_0419]

4. dTTP:alpha-D-glucose-1-phosphate thymidylyltransferase, EC 2.7.7.24, 2.7.7.33
   H(+) + diphosphate(3-) + dTDP-alpha-D-glucose <-> H(+) + dTTP(3-) + alpha-D-glucose 1-phosphate(2-)  (intracellular)
   Genes: rfbA [Amico_1734] or MetaCyc_GHQ0_1793_MONOMER

5. 1D-myo-inositol-3-phosphate lyase (isomerizing), EC 5.5.1.4
   beta-D-glucose 6-phosphate(2-) <-> 1D-myo-inositol 3-phosphate(2-)  (intracellular)

6. 1D-myo-Inositol 3-phosphate phosphohydrolase, EC 3.1.3.25
   H2O + 1D-myo-inositol 3-phosphate(2-) <-> myo-inositol + phosphate  (intracellular)
   Genes: AMICO_RS00180 [Amico_0037] or MetaCyc_GHQ0_37_MONOMER

7. dTDP-4-dehydro-6-deoxy-D-glucose 3,5-epimerase, EC 5.1.3.13
   dTDP-4-dehydro-6-deoxy-L-mannose(2-) <-> dTDP-4-dehydro-6-deoxy-alpha-D-glucose  (intracellular)

8. dTDPglucose 4,6-hydro-lyase, EC 4.2.1.46
   H2O + dTDP-4-dehydro-6-deoxy-alpha-D-glucose <-> dTDP-alpha-D-glucose  (intracellular)
   Genes: rfbB [Amico_1731] or MetaCyc_GHQ0_1790_MONOMER